Selenocompound metabolism in Staphylococcus aureus subsp. aureus JH1
Subsystem of 359787.11 (emmamglass/PATHGENN), a genome-scale metabolic model of Staphylococcus aureus subsp. aureus JH1. It holds 7 reactions and 23 genes.
The model file names no subsystems; reactions are grouped by the subsystem or pathway that their identifiers have in BiGG, VMH, KEGG or MetaCyc, so a group may be only a fragment of its pathway.
Gene identifiers with a prefix, such as aoz:HUE56_19560, appear to be sequence matches in KEGG and can belong to other species.

reaction | equation | compartment | EC | gene rule | PMID
ATP:selenate adenylyltransferase | Selenate + ATP <=> PPi + Adenylylselenate | cytosol | 2.7.7.4 | aoz:HUE56_19560 or pcay:FRD00_13355 or pmob:HG718_01310 or gur:Gura_3828 or aeh:Mlg_1260 or bju:BJ6T_83700 | -
Hydrogen selenide:NADP+ oxidoreductase | Selenite + 3 NADPH + 4 H+ <=> Selenide + 3 H2O + 3 NADP | cytosol | 1.8.1.-, 1.8.1.9 | kyr:CVV65_01460 or myn:MyAD_13165 or elm:ELI_0642 or sau:SA0719 or sphz:E3D81_00260 or sav:SAV1480 or oca:OCAR_5358 or msal:DSM43276_02439 or fpf:DCC35_03125 or tnr:Thena_0898 | -
Selenide,Water Dikinase | H2O + ATP + Selenide <=> Selenophosphate + Phosphate + AMP + H+ | cytosol | 2.7.9.3 | thw:BMG03_15990 | -
methaneselenol:NADP+ oxidoreductase | Methylselenic acid + 2 NADPH + 3 H+ <=> Methaneselenol + 2 H2O + 2 NADP | cytosol | 1.8.1.9 | kyr:CVV65_01460 or myn:MyAD_13165 or elm:ELI_0642 or sau:SA0719 or sphz:E3D81_00260 or sav:SAV1480 or oca:OCAR_5358 or msal:DSM43276_02439 or fpf:DCC35_03125 or tnr:Thena_0898 | -
O-phosphorylhomoserine phosphate-lyase (adding selenocysteine) | Selenocysteine + O-Phosphorylhomoserine <=> Selenocystathionine + Phosphate | cytosol | 2.5.1.48 | sau:SA0347 | -
Selenocystathionine L-homocysteine-lyase (deaminating) | H2O + Selenocystathionine <=> NH3 + Pyruvate + Selenohomocysteine | cytosol | 4.4.1.8 | sau:SA0346 or fia:NA23_01565 | -
5-methyltetrahydropteroyltri-L-glutamate:L-selenohomocysteine Se-methyltransferase | Selenohomocysteine + 5-Methyltetrahydropteroyltri-L-glutamate <=> Selenomethionine + Tetrahydropteroyltri-L-glutamate | cytosol | 2.1.1.13, 2.1.1.14 | sah:SaurJH1_0414 or daa:AKL17_2636 or sagr:SAIL_20510 | -

Genes: aoz:HUE56_19560, pcay:FRD00_13355, pmob:HG718_01310, gur:Gura_3828, aeh:Mlg_1260, bju:BJ6T_83700, kyr:CVV65_01460, myn:MyAD_13165, elm:ELI_0642, sau:SA0719, sphz:E3D81_00260, sav:SAV1480, oca:OCAR_5358, msal:DSM43276_02439, fpf:DCC35_03125, tnr:Thena_0898, sah:SaurJH1_0414, daa:AKL17_2636, sagr:SAIL_20510, sau:SA0347, sau:SA0346, fia:NA23_01565, thw:BMG03_15990